Cyanoamino acid metabolism in Chlamydophila pneumoniae CWL029
Subsystem of Path2Models BMID000000141287, a genome-scale metabolic model of Chlamydophila pneumoniae CWL029. It holds 1 reaction and 2 genes.
The model assigns no subsystems; reactions are grouped by the KEGG pathway of their KEGG reaction, so a group may be only a fragment of its pathway. Arrows are two-way because the pipeline did not curate directions.

- (6R)-5,10-methylenetetrahydrofolate + H2O + glycine <-> L-serine + (6S)-5,6,7,8-tetrahydrofolate in the intracellular. 5,10-Methylenetetrahydrofolate:glycine hydroxymethyltransferase (EC 2.1.2.1), encoded by CPn0521 or MetaCyc_GHEY_537_MONOMER.

Genes: CPn0521, MetaCyc_GHEY_537_MONOMER